Cardiolipin Biosynthesis CL(i-13:0/i-16:0/i-16:0/18:0) (SMP0444115)

Organism: Homo sapiens
Category: Metabolite Pathway / Metabolic

Description
Cardiolipin (CL) is an important component of the inner mitochondrial membrane where it constitutes about 20% of the total lipid composition. It is essential for the optimal function of numerous enzymes that are involved in mitochondrial energy metabolism (Wikipedia). Cardiolipin biosynthesis occurs mainly in the mitochondria, but there also exists an alternative synthesis route for CDP-diacylglycerol that takes place in the endoplasmic reticulum. This second route may supplement this pathway. All membrane-localized enzymes are coloured dark green in the image. First, dihydroxyacetone phosphate (or glycerone phosphate) from glycolysis is used by the cytosolic enzyme glycerol-3-phosphate dehydrogenase [NAD(+)] to synthesize sn-glycerol 3-phosphate. Second, the mitochondrial outer membrane enzyme glycerol-3-phosphate acyltransferase esterifies an acyl-group to the sn-1 position of sn-glycerol 3-phosphate to form 1-acyl-sn-glycerol 3-phosphate (lysophosphatidic acid or LPA). Third, the enzyme 1-acyl-sn-glycerol-3-phosphate acyltransferase converts LPA into phosphatidic acid (PA or 1,2-diacyl-sn-glycerol 3-phosphate) by esterifying an acyl-group to the sn-2 position of the glycerol backbone. PA is then transferred to the inner mitochondrial membrane to continue cardiolipin synthesis. Fourth, magnesium-dependent phosphatidate cytidylyltransferase catalyzes the conversion of PA into CDP-diacylglycerol. Fifth, CDP-diacylglycerol--glycerol-3-phosphate 3-phosphatidyltransferase synthesizes phosphatidylglycerophosphate (PGP). Sixth, phosphatidylglycerophosphatase and protein-tyrosine phosphatase dephosphorylates PGP to form phosphatidylglycerol (PG). Last, cardiolipin synthase catalyzes the synthesis of cardiolipin by transferring a phosphatidyl group from a second CDP-diacylglycerol to PG. It requires a divalent metal cation cofactor.

References
PMID 16678169, PMID 21173190, PMID 22409430, PMID 16460752, PMID 24549054, PMID 7772607, PMID 14702039, PMID 17974005